817.86 (emmamglass/PATHGENN): Pyruvate metabolism
Organism: Bacteroides fragilis
14 reactions and 20 genes.
The model file names no subsystems; reactions are grouped by the subsystem or pathway that their identifiers have in BiGG, VMH, KEGG or MetaCyc, so a group may be only a fragment of its pathway.
Identifiers like bfr:BF1450 are KEGG genes, often of other species, which seem to stand in for this genome's matching genes.

1. (R)-S-Lactoylglutathione methylglyoxal-lyase (isomerizing), EC 4.4.1.5
   (R)-S-Lactoylglutathione <-> GSH + 2-Oxopropanal  (cytosol)
   Genes: bfr:BF1450 or bfs:BF9343_2390 or haxi:HAALTHF_01000n

2. Glyoxalase Ii, EC 3.1.2.6
   H2O + (R)-S-Lactoylglutathione <-> GSH + H+ + D-Lactate  (cytosol)
   Genes: paej:H70737_11670 or bfr:BF2026 or sul:SYO3AOP1_1739 or sht:KO02_11535

3. D-Lactate Dehydrogenase, EC 1.1.1.28
   NAD + D-Lactate <-> NADH + Pyruvate + H+  (cytosol)
   Genes: bfr:BF1459

4. Malate Dehydrogenase (Oxaloacetate Decarboxylating) (Nadp+), EC 1.1.1.40
   L-Malate + NADP <-> NADPH + CO2 + Pyruvate  (cytosol)
   Genes: bfr:BF3605

5. Pyruvate Formate Lyase, EC 2.3.1.54
   CoA + Pyruvate <-> Acetyl-CoA + Formate  (cytosol)
   Genes: bfr:BF1339 or bfs:BF9343_4073

6. Acetyl Adenylate:Coa Acetyltransferase, EC 6.2.1.1
   CoA + Acetyl adenylate <-> AMP + Acetyl-CoA + H+  (cytosol)
   Genes: bfr:BF0528 or rch:RUM_09930

7. Acetyl-CoA hydrolase, EC 3.1.2.1
   H2O + Acetyl-CoA -> CoA + Acetate + H+  (cytosol)
   Genes: dat:HRM2_15970

8. ATP:acetate adenylyltransferase, EC 6.2.1.1
   ATP + Acetate -> Acetyl adenylate + PPi  (cytosol)
   Genes: bfr:BF0528 or rch:RUM_09930

9. Pyruvate:Ubiquinone Oxidoreductase, EC 1.2.5.1
   Ferricytochrome b1 + H2O + Pyruvate <-> Ferrocytochrome b1 + CO2 + Acetate + 2 H+  (cytosol)
   Genes: bfr:BF3389

10. Ppdk, EC 2.7.9.1
   ATP + Phosphate + Pyruvate -> PPi + AMP + Phosphoenolpyruvate + 2 H+  (cytosol)
   Genes: bfs:BF9343_2486

11. NTP:pyruvate O2-phosphotransferase, EC 2.7.1.40
   NTP + Pyruvate <-> NDP + Phosphoenolpyruvate + H+  (cytosol)
   Genes: bfr:BF4482

12. 'malic' enzyme, EC 1.1.1.38, 1.1.1.39
   NAD + L-Malate <-> NADH + CO2 + Pyruvate  (cytosol)
   Genes: cyi:CBM981_0512

13. ATP:pyruvate, water phosphotransferase, EC 2.7.9.2
   H2O + ATP + Pyruvate -> Phosphate + AMP + Phosphoenolpyruvate + 3 H+  (cytosol)
   Genes: tmt:Tmath_0195

14. Oxaloacetate Carboxy-Lyase (Pyruvate-Forming), EC 1.1.1.38, 1.1.1.40, 4.1.1.112
   Oxaloacetate + H+ -> CO2 + Pyruvate  (cytosol)
   Genes: bfr:BF2938

Genes: bfr:BF1450, bfs:BF9343_2390, haxi:HAALTHF_01000n, bfr:BF2938, bfr:BF3605, bfr:BF0528, rch:RUM_09930, paej:H70737_11670, bfr:BF2026, sul:SYO3AOP1_1739, sht:KO02_11535, bfr:BF1339, bfs:BF9343_4073, bfr:BF3389, bfs:BF9343_2486, dat:HRM2_15970, bfr:BF4482, cyi:CBM981_0512, tmt:Tmath_0195, bfr:BF1459